A KEGG organism pathway
Organism: Actinomarinicola tropica (Prokaryotes > Bacteria > Actinomycetota > Actinomarinicola) (part 6 of 6)
Projected from a reference pathway through KEGG orthologs, so not all of it need apply to this organism.

[Further reactions]
3-Oxopimeloyl-CoA <=> Glutaryl-CoA. 3-Oxopimeloyl-CoA + CoA <=> Glutaryl-CoA + Acetyl-CoA (R05586, EC 2.3.1.16). Catalysed by acetyl-CoA acyltransferase: GH723_06435, GH723_16965, GH723_16880.
Biotin <=> Biotinyl-5'-AMP. ATP + Biotin <=> Diphosphate + Biotinyl-5'-AMP (R01074, EC 6.3.4.15). Catalysed by BirA family transcriptional regulator, biotin operon repressor / biotin---[acetyl-CoA-carboxylase] ligase: GH723_12380.
Biotinyl-5'-AMP <=> Holo-[carboxylase]. Biotinyl-5'-AMP + Apo-[carboxylase] <=> AMP + Holo-[carboxylase] (R05145, EC 6.3.4.15). Catalysed by BirA family transcriptional regulator, biotin operon repressor / biotin---[acetyl-CoA-carboxylase] ligase: GH723_12380.
HCO3- <=> CO2. HCO3- + H+ <=> CO2 + H2O (R10092, EC 4.2.1.1). Catalysed by carbonic anhydrase: GH723_13095.
ADP-glucose <=> alpha-Maltose 1-phosphate. ADP-glucose + D-Glucose 1-phosphate <=> ADP + alpha-Maltose 1-phosphate (R11530, EC 2.4.1.342). Catalysed by alpha-maltose-1-phosphate synthase: glgA (GH723_15120).
alpha-Maltose 1-phosphate <=> Amylose. alpha-Maltose 1-phosphate + Amylose(n) <=> Orthophosphate + Amylose(n+2) (R09994, EC 2.4.99.16). Catalysed by starch synthase (maltosyl-transferring): GH723_15230.
Starch <=> Dextrin. Starch <=> Dextrin + Maltose (R02112, EC 3.2.1.1). Catalysed by maltose alpha-D-glucosyltransferase / alpha-amylase: treS (GH723_15225).
Maltodextrin <=> Maltose. Maltodextrin + H2O <=> Maltose (R11262, EC 3.2.1.1). Catalysed by maltose alpha-D-glucosyltransferase / alpha-amylase: treS.
Maltose <=> D-Glucose. Maltose + H2O <=> 2 D-Glucose (R00028, EC 3.2.1.20). Catalysed by alpha-glucosidase: GH723_07620.
Maltose <=> alpha,alpha-Trehalose (R01557, EC 5.4.99.16). Catalysed by maltose alpha-D-glucosyltransferase / alpha-amylase: treS.
Maltose <=> D-Glucose. Amylose + n D-Glucose <=> n Maltose (R05196, EC 2.4.1.25). Catalysed by 4-alpha-glucanotransferase: GH723_15220.
Tetrahydrobiopterin <=> 4a-Hydroxytetrahydrobiopterin. L-Phenylalanine + Tetrahydrobiopterin + Oxygen <=> L-Tyrosine + 4a-Hydroxytetrahydrobiopterin (R07211, EC 1.14.16.1). Catalysed by phenylalanine-4-hydroxylase: GH723_03350.
4a-Hydroxytetrahydrobiopterin <=> Dihydrobiopterin. 4a-Hydroxytetrahydrobiopterin <=> Dihydrobiopterin + H2O (R04734, EC 4.2.1.96). Catalysed by 4a-hydroxytetrahydrobiopterin dehydratase: GH723_10130.
Naringenin <=> Naringenin 7-O-beta-D-glucoside. Naringenin 7-O-beta-D-glucoside + H2O <=> Naringenin + beta-D-Glucose (R13081, EC 3.2.1.21). Catalysed by beta-glucosidase: GH723_17355; beta-glucosidase: GH723_04890, GH723_07615.
Ectoine <=> 5-Hydroxyectoine. Ectoine + 2-Oxoglutarate + Oxygen <=> 5-Hydroxyectoine + Succinate + CO2 (R08050, EC 1.14.11.55). Catalysed by ectoine hydroxylase: thpD (GH723_16280).
(S)-4-Hydroxymandelonitrile <=> Dhurrin. Dhurrin + H2O <=> (S)-4-Hydroxymandelonitrile + beta-D-Glucose (R10035, EC 3.2.1.21). Catalysed by beta-glucosidase: GH723_17355; beta-glucosidase: GH723_04890, GH723_07615.
Sphinganine 1-phosphate <=> Ethanolamine phosphate. Sphinganine 1-phosphate <=> Ethanolamine phosphate + Hexadecanal (R02464, EC 4.1.2.27). Catalysed by sphinganine-1-phosphate aldolase: GH723_00780.
S-(Hydroxymethyl)glutathione <=> S-Formylglutathione. S-(Hydroxymethyl)glutathione + NAD+ <=> S-Formylglutathione + NADH + H+ (R06983, EC 1.1.1.284). Catalysed by S-(hydroxymethyl)glutathione dehydrogenase / alcohol dehydrogenase: GH723_05045, GH723_09770.
Propanoate <=> Propanoyl-CoA. ATP + Propanoate + CoA <=> AMP + Diphosphate + Propanoyl-CoA (R00925, EC 6.2.1.1). Catalysed by acetyl-CoA synthetase: acs, acsA.
Propanoate <=> Propanoyl phosphate. ATP + Propanoate <=> ADP + Propanoyl phosphate (R01353, EC 2.7.2.1). Catalysed by acetate kinase: GH723_02750, GH723_14915.
D-Tagatose 6-phosphate <=> D-Tagatose 1,6-bisphosphate. D-Tagatose 6-phosphate + ATP <=> D-Tagatose 1,6-bisphosphate + ADP (R03236, EC 2.7.1.11). Catalysed by ATP-dependent phosphofructokinase / diphosphate-dependent phosphofructokinase: GH723_10950.
myo-Inositol 4-phosphate <=> myo-Inositol. myo-Inositol 4-phosphate + H2O <=> myo-Inositol + Orthophosphate (R01186, EC 3.1.3.25). Catalysed by myo-inositol-1(or 4)-monophosphatase: GH723_10930, GH723_11210.
4-Aminobutyraldehyde <=> 4-Aminobutanoate. 4-Aminobutyraldehyde + NADP+ + H2O <=> 4-Aminobutanoate + NADPH + H+ (R01986, EC 1.2.1.3). Catalysed by aldehyde dehydrogenase (NAD+): GH723_01790, GH723_13645, GH723_15090.
4-Aminobutyraldehyde <=> 4-Aminobutanoate. 4-Aminobutyraldehyde + NAD+ + H2O <=> 4-Aminobutanoate + NADH + H+ (R02549, EC 1.2.1.3). Catalysed by aldehyde dehydrogenase (NAD+): GH723_01790, GH723_13645, GH723_15090.
3,4-Dihydroxymandelaldehyde <=> 3,4-Dihydroxyphenylethyleneglycol. 3,4-Dihydroxyphenylethyleneglycol + NAD+ <=> 3,4-Dihydroxymandelaldehyde + NADH + H+ (R04880, EC 1.1.1.1). Catalysed by S-(hydroxymethyl)glutathione dehydrogenase / alcohol dehydrogenase: GH723_05045, GH723_09770; alcohol dehydrogenase, propanol-preferring: GH723_16810.
N-Methylhydantoin <=> N-Carbamoylsarcosine. ATP + N-Methylhydantoin + 2 H2O <=> ADP + Orthophosphate + N-Carbamoylsarcosine (R03187, EC 3.5.2.14). Catalysed by N-methylhydantoinase B: GH723_12695.
3'-Phosphoadenylyl sulfate <=> Adenylyl sulfate. 3'-Phosphoadenylyl sulfate + H2O <=> Adenylyl sulfate + Orthophosphate (R00508, EC 3.1.3.7). Catalysed by 3'(2'), 5'-bisphosphate nucleotidase: GH723_06560.
Raffinose <=> Sucrose. Raffinose + H2O <=> D-Galactose + Sucrose (R01103, EC 3.2.1.22). Catalysed by alpha-galactosidase: GH723_06780.
Melibiose <=> D-Glucose. Melibiose + H2O <=> D-Galactose + D-Glucose (R01101, EC 3.2.1.22). Catalysed by alpha-galactosidase: GH723_06780.
D-Gal alpha 1->6D-Gal alpha 1->6D-Glucose <=> D-Galactose. D-Gal alpha 1->6D-Gal alpha 1->6D-Glucose + H2O <=> D-Galactose + Melibiose (R05549, EC 3.2.1.22). Catalysed by alpha-galactosidase: GH723_06780.
Raffinose <=> Stachyose. Stachyose + H2O <=> Raffinose + D-Galactose (R03634, EC 3.2.1.22). Catalysed by alpha-galactosidase: GH723_06780.
sn-Glycerol 3-phosphate <=> Glycerone phosphate. sn-Glycerol 3-phosphate + NAD+ <=> Glycerone phosphate + NADH + H+ (R00842, EC 1.1.1.94). Catalysed by glycerol-3-phosphate dehydrogenase (NAD(P)+): GH723_06260.
sn-Glycerol 3-phosphate <=> Glycerone phosphate. sn-Glycerol 3-phosphate + NADP+ <=> Glycerone phosphate + NADPH + H+ (R00844, EC 1.1.1.94). Catalysed by glycerol-3-phosphate dehydrogenase (NAD(P)+): GH723_06260.
sn-Glycerol 3-phosphate <=> Glycerol. ATP + Glycerol <=> ADP + sn-Glycerol 3-phosphate (R00847, EC 2.7.1.30). Catalysed by glycerol kinase: glpK (GH723_10955), GH723_11080.
sn-Glycerol 3-phosphate <=> Glycerone phosphate. sn-Glycerol 3-phosphate + FAD <=> Glycerone phosphate + FADH2 (R00848, EC 1.1.5.3). Catalysed by glycerol-3-phosphate dehydrogenase: GH723_11065.
sn-Glycerol 3-phosphate <=> 1-Acyl-sn-glycerol 3-phosphate. Acyl phosphate + sn-Glycerol 3-phosphate <=> 1-Acyl-sn-glycerol 3-phosphate + Orthophosphate (R12241, EC 2.3.1.275). Catalysed by acyl phosphate:glycerol-3-phosphate acyltransferase: GH723_13870.
Acylglycerone phosphate <=> O-Alkylglycerone phosphate. Acylglycerone phosphate + Long-chain alcohol <=> O-Alkylglycerone phosphate + Long-chain acid anion (R04311, EC 2.5.1.26). Catalysed by alkyldihydroxyacetonephosphate synthase: GH723_11070.
N-Acetyl-D-glucosamine 6-phosphate <=> D-Glucosamine 6-phosphate. N-Acetyl-D-glucosamine 6-phosphate + H2O <=> D-Glucosamine 6-phosphate + Acetate (R02059, EC 3.5.1.25). Catalysed by N-acetylglucosamine-6-phosphate deacetylase: GH723_09525.
Lactosylceramide <=> Globotriaosylceramide. H2O + Globotriaosylceramide <=> D-Galactose + Lactosylceramide (R05961, EC 3.2.1.22). Catalysed by alpha-galactosidase: GH723_06780.
CDP-diacylglycerol <=> Phosphatidylglycerophosphate. CDP-diacylglycerol + sn-Glycerol 3-phosphate <=> CMP + Phosphatidylglycerophosphate (R01801, EC 2.7.8.5). Catalysed by CDP-diacylglycerol---glycerol-3-phosphate 3-phosphatidyltransferase: GH723_07195.
CDP-diacylglycerol + Phosphatidylglycerol <=> Cardiolipin. Phosphatidylglycerol + CDP-diacylglycerol <=> Cardiolipin + CMP (R02030, EC 2.7.8.41). Catalysed by cardiolipin synthase (CMP-forming): GH723_09195.
Cardiolipin <=> Phosphatidylglycerol. 2 Phosphatidylglycerol <=> Cardiolipin + Glycerol (R07390, EC 2.7.8.-). Catalysed by cardiolipin synthase A/B: GH723_09920.
D-Glucose 6-phosphate <=> D-Glucose. ATP + D-Glucose <=> ADP + D-Glucose 6-phosphate (R00299, EC 2.7.1.2). Catalysed by glucokinase: GH723_01915, GH723_10885, GH723_10975.
D-Glucose 6-phosphate <=> D-Fructose 6-phosphate (R00771, EC 5.3.1.9). Catalysed by glucose-6-phosphate isomerase: GH723_14375; glucose/mannose-6-phosphate isomerase: GH723_12220.
D-Glucose 6-phosphate <=> 1D-myo-Inositol 3-phosphate (R07324, EC 5.5.1.4). Catalysed by myo-inositol-1-phosphate synthase: GH723_18135.
Glutathione <=> Cys-Gly. Glutathione + H2O <=> Cys-Gly + L-Glutamate (R00494, EC 3.4.19.13). Catalysed by gamma-glutamyltranspeptidase / glutathione hydrolase: GH723_03730.
Cys-Gly <=> Glycine + L-Cysteine. Cys-Gly + H2O <=> L-Cysteine + Glycine (R00899, EC 3.4.11.1). Catalysed by leucyl aminopeptidase: GH723_12585.
Glutathione <=> (5-L-Glutamyl)-L-amino acid. Glutathione + L-Amino acid <=> Cys-Gly + (5-L-Glutamyl)-L-amino acid (R01262, EC 2.3.2.2). Catalysed by gamma-glutamyltranspeptidase / glutathione hydrolase: GH723_03730.
R-S-Glutathione <=> R-S-Cysteinylglycine. R-S-Glutathione + H2O <=> R-S-Cysteinylglycine + L-Glutamate (R03916, EC 2.3.2.2). Catalysed by gamma-glutamyltranspeptidase / glutathione hydrolase: GH723_03730.
R-S-Cysteinylglycine <=> S-Substituted L-cysteine. R-S-Cysteinylglycine + H2O <=> S-Substituted L-cysteine + Glycine (R04951, EC 3.4.11.1). Catalysed by leucyl aminopeptidase: GH723_12585.
Glutathione disulfide <=> Glutathione. 2 Glutathione + NADP+ <=> Glutathione disulfide + NADPH + H+ (R00115, EC 1.8.1.7). Catalysed by glutathione reductase (NADPH): GH723_07560.
Glutathione disulfide <=> Glutathione. Hydrogen peroxide + 2 Glutathione <=> Glutathione disulfide + 2 H2O (R00274, EC 1.11.1.9). Catalysed by glutathione peroxidase: GH723_08030.
L-Asparagine <=> L-Aspartate. ATP + L-Aspartate + L-Glutamine + H2O <=> AMP + Diphosphate + L-Asparagine + L-Glutamate (R00578, EC 6.3.5.4). Catalysed by asparagine synthase (glutamine-hydrolysing): GH723_12495.
ITP <=> IMP. ITP + H2O <=> IMP + Diphosphate (R00720, EC 3.6.1.66). Catalysed by XTP/dITP diphosphohydrolase: rdgB.
ITP <=> IDP. ATP + IDP <=> ADP + ITP (R00722, EC 2.7.4.6). Catalysed by nucleoside-diphosphate kinase: GH723_11715.
Ethanol <=> Acetaldehyde. Ethanol + NAD+ <=> Acetaldehyde + NADH + H+ (R00754, EC 1.1.1.1). Catalysed by S-(hydroxymethyl)glutathione dehydrogenase / alcohol dehydrogenase: GH723_05045, GH723_09770; alcohol dehydrogenase, propanol-preferring: GH723_16810.
Dolichyl phosphate D-mannose <=> GDP-mannose + Dolichyl phosphate. GDP-mannose + Dolichyl phosphate <=> GDP + Dolichyl phosphate D-mannose (R01009, EC 2.4.1.83). Catalysed by dolichol-phosphate mannosyltransferase: GH723_10920.
D-Ribose <=> D-Ribose 5-phosphate. ATP + D-Ribose <=> ADP + D-Ribose 5-phosphate (R01051, EC 2.7.1.15). Catalysed by ribokinase: GH723_07085, GH723_17230.
O-Acetyl-L-homoserine <=> L-Homocysteine. O-Acetyl-L-homoserine + Hydrogen sulfide <=> L-Homocysteine + Acetate (R01287, EC 2.5.1.49). Catalysed by O-acetylhomoserine (thiol)-lyase: GH723_05920.
Cob(I)alamin <=> Cobamide coenzyme. ATP + Cob(I)alamin <=> Triphosphate + Cobamide coenzyme (R01492, EC 2.5.1.17). Catalysed by cob(I)alamin adenosyltransferase: cobO.
Deoxycytidine <=> dCMP. dCMP + H2O <=> Deoxycytidine + Orthophosphate (R01664, EC 3.1.3.5). Catalysed by 5'-nucleotidase / UDP-sugar diphosphatase: GH723_09935.
Pyridoxal <=> Pyridoxamine. Pyridoxamine + H2O + Oxygen <=> Pyridoxal + Ammonia + Hydrogen peroxide (R01710, EC 1.4.3.5). Catalysed by pyridoxamine 5'-phosphate oxidase: pdxH.
Pyridoxal <=> Pyridoxine. Pyridoxine + Oxygen <=> Pyridoxal + Hydrogen peroxide (R01711, EC 1.4.3.5). Catalysed by pyridoxamine 5'-phosphate oxidase: pdxH.
O-Acetyl-L-homoserine <=> L-Homoserine. Acetyl-CoA + L-Homoserine <=> CoA + O-Acetyl-L-homoserine (R01776, EC 2.3.1.31). Catalysed by homoserine O-acetyltransferase/O-succinyltransferase: GH723_08075.
O-Acetyl-L-homoserine <=> L-Homocysteine. O-Acetyl-L-homoserine + Thiosulfate + Thioredoxin + H+ <=> L-Homocysteine + Sulfite + Thioredoxin disulfide + Acetate (R02026). Catalysed by cystathionine gamma-synthase: GH723_10030, GH723_15660; O-acetylhomoserine (thiol)-lyase: GH723_05920.
Imidazole-4-acetaldehyde <=> Imidazole-4-acetate. Imidazole-4-acetaldehyde + NAD+ + H2O <=> Imidazole-4-acetate + NADH + H+ (R04065, EC 1.2.1.3). Catalysed by aldehyde dehydrogenase (NAD+): GH723_01790, GH723_13645, GH723_15090.
Nicotinamide-beta-riboside <=> Nicotinamide. Nicotinamide-beta-riboside + Orthophosphate <=> Nicotinamide + alpha-D-Ribose 1-phosphate (R02294, EC 2.4.2.1). Catalysed by purine-nucleoside phosphorylase: GH723_13690.
Nicotinamide-beta-riboside <=> Nicotinamide D-ribonucleotide. Nicotinamide D-ribonucleotide + H2O <=> Nicotinamide-beta-riboside + Orthophosphate (R02323, EC 3.1.3.5). Catalysed by 5'-nucleotidase / UDP-sugar diphosphatase: GH723_09935.
Nicotinamide D-ribonucleotide <=> NAD+. ATP + Nicotinamide D-ribonucleotide <=> Diphosphate + NAD+ (R00137, EC 2.7.7.1, 2.7.7.18). Catalysed by nicotinate-nucleotide adenylyltransferase: nadD; HTH-type transcriptional regulator, transcriptional repressor of NAD biosynthesis genes: GH723_04120.
Nicotinamide D-ribonucleotide <=> Nicotinate D-ribonucleotide. Nicotinamide D-ribonucleotide + H2O <=> Nicotinate D-ribonucleotide + Ammonia (R02322, EC 3.5.1.42). Catalysed by nicotinamide-nucleotide amidase: GH723_16245.
Nicotinamide-beta-riboside <=> Nicotinamide D-ribonucleotide. ATP + Nicotinamide-beta-riboside <=> ADP + Nicotinamide D-ribonucleotide (R02324, EC 2.7.1.22). Catalysed by HTH-type transcriptional regulator, transcriptional repressor of NAD biosynthesis genes: GH723_04120.
Deoxycytidine <=> Deoxyuridine. Deoxycytidine + H2O <=> Deoxyuridine + Ammonia (R02485, EC 3.5.4.5). Catalysed by cytidine deaminase: GH723_10120, GH723_13560.
Deoxyuridine <=> dUMP. ATP + Deoxyuridine <=> ADP + dUMP (R02099, EC 2.7.1.21). Catalysed by thymidine kinase: GH723_07970.
Deoxyuridine <=> dUMP. dUMP + H2O <=> Deoxyuridine + Orthophosphate (R02102, EC 3.1.3.5). Catalysed by 5'-nucleotidase / UDP-sugar diphosphatase: GH723_09935.
Deoxyuridine <=> Uracil. Deoxyuridine + Orthophosphate <=> Uracil + 2-Deoxy-D-ribose 1-phosphate (R02484, EC 2.4.2.4, 2.4.2.1). Catalysed by thymidine phosphorylase: GH723_13555; purine-nucleoside phosphorylase: GH723_13690.
(R)-S-Lactoylglutathione <=> Methylglyoxal. (R)-S-Lactoylglutathione <=> Glutathione + Methylglyoxal (R02530, EC 4.4.1.5). Catalysed by lactoylglutathione lyase: GH723_07640.
beta-D-Fructose 6-phosphate <=> alpha-D-Glucose 6-phosphate. alpha-D-Glucose 6-phosphate <=> beta-D-Fructose 6-phosphate (R02740, EC 5.3.1.9). Catalysed by glucose-6-phosphate isomerase: GH723_14375; glucose/mannose-6-phosphate isomerase: GH723_12220.
2-Deoxy-D-ribose 5-phosphate <=> D-Glyceraldehyde 3-phosphate. 2-Deoxy-D-ribose 5-phosphate <=> D-Glyceraldehyde 3-phosphate + Acetaldehyde (R01066, EC 4.1.2.4). Catalysed by deoxyribose-phosphate aldolase: deoC (GH723_13650).
2-Deoxy-D-ribose 5-phosphate <=> Deoxyribose. 2-Deoxy-D-ribose 5-phosphate + ADP <=> Deoxyribose + ATP (R02750, EC 2.7.1.15). Catalysed by ribokinase: GH723_07085, GH723_17230.
3-Oxoacyl-[acyl-carrier protein] <=> (3R)-3-Hydroxyacyl-[acyl-carrier protein]. (3R)-3-Hydroxyacyl-[acyl-carrier protein] + NADP+ <=> 3-Oxoacyl-[acyl-carrier protein] + NADPH + H+ (R02767, EC 1.1.1.100). Catalysed by 3-oxoacyl-[acyl-carrier protein] reductase: GH723_04660, fabG, GH723_14385.
(3R)-3-Hydroxyacyl-[acyl-carrier protein] <=> trans-2,3-Dehydroacyl-[acyl-carrier protein]. (3R)-3-Hydroxyacyl-[acyl-carrier protein] <=> trans-2,3-Dehydroacyl-[acyl-carrier protein] + H2O (R10208, EC 4.2.1.59). Catalysed by 3-hydroxyacyl-[acyl-carrier-protein] dehydratase: fabZ.
UDP-N-acetylmuramoyl-L-alanine <=> UDP-N-acetylmuramoyl-L-alanyl-D-glutamate. ATP + UDP-N-acetylmuramoyl-L-alanine + D-Glutamate <=> ADP + Orthophosphate + UDP-N-acetylmuramoyl-L-alanyl-D-glutamate (R02783, EC 6.3.2.9). Catalysed by UDP-N-acetylmuramoylalanine--D-glutamate ligase: murD (GH723_10830).
UDP-N-acetylmuramoyl-L-alanyl-gamma-D-glutamyl-L-lysine <=> UDPMurNAc(oyl-L-Ala-D-gamma-Glu-L-Lys-D-Ala-D-Ala). ATP + UDP-N-acetylmuramoyl-L-alanyl-gamma-D-glutamyl-L-lysine + D-Alanyl-D-alanine <=> ADP + Orthophosphate + UDPMurNAc(oyl-L-Ala-D-gamma-Glu-L-Lys-D-Ala-D-Ala) (R04573, EC 6.3.2.10). Catalysed by UDP-N-acetylmuramoyl-tripeptide--D-alanyl-D-alanine ligase: murF.
UDPMurNAc(oyl-L-Ala-D-gamma-Glu-L-Lys-D-Ala-D-Ala) <=> MurAc(oyl-L-Ala-D-gamma-Glu-L-Lys-D-Ala-D-Ala)-diphospho-undecaprenol. UDPMurNAc(oyl-L-Ala-D-gamma-Glu-L-Lys-D-Ala-D-Ala) + di-trans,poly-cis-Undecaprenyl phosphate <=> UMP + MurAc(oyl-L-Ala-D-gamma-Glu-L-Lys-D-Ala-D-Ala)-diphospho-undecaprenol (R05629, EC 2.7.8.13). Catalysed by phospho-N-acetylmuramoyl-pentapeptide-transferase: GH723_10835.
MurAc(oyl-L-Ala-D-gamma-Glu-L-Lys-D-Ala-D-Ala)-diphospho-undecaprenol <=> Undecaprenyl-diphospho-N-acetylmuramoyl-(N-acetylglucosamine)-L-alanyl-gamma-D-glutamyl-L-lysyl-D-alanyl-D-alanine. MurAc(oyl-L-Ala-D-gamma-Glu-L-Lys-D-Ala-D-Ala)-diphospho-undecaprenol + UDP-N-acetyl-alpha-D-glucosamine <=> Undecaprenyl-diphospho-N-acetylmuramoyl-(N-acetylglucosamine)-L-alanyl-gamma-D-glutamyl-L-lysyl-D-alanyl-D-alanine + UDP (R05662, EC 2.4.1.227). Catalysed by UDP-N-acetylglucosamine--N-acetylmuramyl-(pentapeptide) pyrophosphoryl-undecaprenol N-acetylglucosamine transferase: GH723_10820.
XTP <=> Xanthosine 5'-phosphate. XTP + H2O <=> Xanthosine 5'-phosphate + Diphosphate (R02720, EC 3.6.1.66). Catalysed by XTP/dITP diphosphohydrolase: rdgB.
Pantetheine <=> Pantetheine 4'-phosphate. ATP + Pantetheine <=> ADP + Pantetheine 4'-phosphate (R02971, EC 2.7.1.33). Catalysed by type III pantothenate kinase: GH723_16035.
Reduced coenzyme F420 <=> Coenzyme F420. Coenzyme F420 + Hydrogen <=> Reduced coenzyme F420 (R03025, EC 1.12.98.1). Catalysed by coenzyme F420 hydrogenase subunit beta: GH723_05255.
UDP-N-acetylmuramoyl-L-alanine <=> UDP-N-acetylmuramate. ATP + UDP-N-acetylmuramate + L-Alanine <=> ADP + Orthophosphate + UDP-N-acetylmuramoyl-L-alanine (R03193, EC 6.3.2.8). Catalysed by UDP-N-acetylmuramate--alanine ligase: murC (GH723_10815).
O-Acetyl-L-homoserine <=> L-Cystathionine. O-Acetyl-L-homoserine + L-Cysteine <=> L-Cystathionine + Acetate (R03217, EC 2.5.1.48). Catalysed by cystathionine gamma-synthase: GH723_10030, GH723_15660.
4-Trimethylammoniobutanal <=> 4-Trimethylammoniobutanoate. 4-Trimethylammoniobutanal + NAD+ + H2O <=> 4-Trimethylammoniobutanoate + NADH + H+ (R03283, EC 1.2.1.3). Catalysed by aldehyde dehydrogenase (NAD+): GH723_01790, GH723_13645, GH723_15090.
Carbamate <=> Carbamoyl phosphate. ATP + Carbamate <=> ADP + Carbamoyl phosphate (R01395, EC 6.3.5.5). Catalysed by carbamoyl-phosphate synthase large subunit: carB; carbamoyl-phosphate synthase small subunit: carA.
D-Allose 6-phosphate <=> D-Allulose 6-phosphate (R09030, EC 5.3.1.6). Catalysed by ribose 5-phosphate isomerase B: rpiB, GH723_06275.
L-Selenocysteine <=> L-Alanine + Hydrogen selenide. L-Selenocysteine + Reduced acceptor <=> Hydrogen selenide + L-Alanine + Acceptor (R03599, EC 4.4.1.16). Catalysed by cysteine desulfurase / selenocysteine lyase: sufS (GH723_12810).
Glutaminyl-tRNA <=> L-Glutamyl-tRNA(Gln). Glutaminyl-tRNA + L-Glutamate + Orthophosphate + ADP <=> L-Glutamyl-tRNA(Gln) + L-Glutamine + ATP + H2O (R03905, EC 6.3.5.7). Catalysed by aspartyl-tRNA(Asn)/glutamyl-tRNA(Gln) amidotransferase subunit A: gatA (GH723_05855), GH723_07685, GH723_07690, GH723_08370; aspartyl-tRNA(Asn)/glutamyl-tRNA(Gln) amidotransferase subunit B: gatB (GH723_05860); aspartyl-tRNA(Asn)/glutamyl-tRNA(Gln) amidotransferase subunit C: gatC (GH723_05850).
alpha-D-Galactosyl-(1->4)-beta-D-galactosyl-(1->4)-beta-D-glucosyl-(1<->1)-ceramide <=> Lactosylceramide. alpha-D-Galactosyl-(1->4)-beta-D-galactosyl-(1->4)-beta-D-glucosyl-(1<->1)-ceramide + H2O <=> D-Galactose + Lactosylceramide (R03618, EC 3.2.1.22). Catalysed by alpha-galactosidase: GH723_06780.
2-Methylbut-2-enoyl-CoA <=> (S)-2-Methylbutanoyl-CoA. (S)-2-Methylbutanoyl-CoA + Acceptor <=> 2-Methylbut-2-enoyl-CoA + Reduced acceptor (R03172, EC 1.3.8.5, 1.3.8.7). Catalysed by acyl-CoA dehydrogenase: GH723_06125, GH723_10655, GH723_15940, GH723_16970; short-chain 2-methylacyl-CoA dehydrogenase: GH723_03780.
Phenylpropanoate <=> cis-3-(Carboxy-ethyl)-3,5-cyclo-hexadiene-1,2-diol. Phenylpropanoate + Oxygen + NADH + H+ <=> cis-3-(Carboxy-ethyl)-3,5-cyclo-hexadiene-1,2-diol + NAD+ (R06782, EC 1.14.12.19). Catalysed by 3-phenylpropionate/trans-cinnamate dioxygenase ferredoxin component: GH723_12850.
5-Hydroxyindoleacetaldehyde <=> 5-Hydroxyindoleacetate. 5-Hydroxyindoleacetaldehyde + NAD+ + H2O <=> 5-Hydroxyindoleacetate + H+ + NADH (R04903, EC 1.2.1.3). Catalysed by aldehyde dehydrogenase (NAD+): GH723_01790, GH723_13645, GH723_15090.
5-Hydroxykynurenamine <=> 5-Hydroxykynurenine. 5-Hydroxykynurenamine + CO2 <=> 5-Hydroxykynurenine (R04909, EC 4.1.1.28). Catalysed by aromatic-L-amino-acid/L-tryptophan decarboxylase: GH723_01625.
L-Selenocysteine <=> L-Selenocystathionine. O-Phosphorylhomoserine + L-Selenocysteine <=> L-Selenocystathionine + Orthophosphate (R04944, EC 2.5.1.48). Catalysed by cystathionine gamma-synthase: GH723_10030, GH723_15660.
Selenohomocysteine <=> L-Selenomethionine. Selenohomocysteine + 5-Methyltetrahydropteroyltri-L-glutamate <=> L-Selenomethionine + Tetrahydropteroyltri-L-glutamate (R09365, EC 2.1.1.13). Catalysed by 5-methyltetrahydrofolate--homocysteine methyltransferase: metH.
L-Selenomethionine <=> Selenomethionyl-tRNA(Met). ATP + L-Selenomethionine + tRNA(Met) <=> AMP + Diphosphate + Selenomethionyl-tRNA(Met) (R04773, EC 6.1.1.10). Catalysed by methionyl-tRNA synthetase: GH723_13435.
L-Selenocysteine <=> L-Selenocystathionine. O-Succinyl-L-homoserine + L-Selenocysteine <=> L-Selenocystathionine + Succinate (R04946, EC 2.5.1.48). Catalysed by cystathionine gamma-synthase: GH723_10030, GH723_15660.
trans-3-Chloroacrylic acid <=> trans-3-Chloroallyl aldehyde. trans-3-Chloroallyl aldehyde + H2O <=> trans-3-Chloroacrylic acid + 2 H+ (R05237, EC 1.2.1.3). Catalysed by aldehyde dehydrogenase (NAD+): GH723_01790, GH723_13645, GH723_15090.
trans-3-Chloroallyl aldehyde <=> trans-3-Chloro-2-propene-1-ol. trans-3-Chloro-2-propene-1-ol + NAD+ <=> trans-3-Chloroallyl aldehyde + NADH + H+ (R05233, EC 1.1.1.1). Catalysed by S-(hydroxymethyl)glutathione dehydrogenase / alcohol dehydrogenase: GH723_05045, GH723_09770; alcohol dehydrogenase, propanol-preferring: GH723_16810.
trans-3-Chloro-2-propene-1-ol <=> trans-1,3-Dichloropropene. trans-1,3-Dichloropropene + H2O <=> trans-3-Chloro-2-propene-1-ol + Hydrochloric acid (R05367, EC 3.8.1.5). Catalysed by haloalkane dehalogenase: GH723_03980.
cis-3-Chloroacrylic acid <=> cis-3-Chloroallyl aldehyde. cis-3-Chloroallyl aldehyde + H2O <=> cis-3-Chloroacrylic acid + 2 H+ (R05238, EC 1.2.1.3). Catalysed by aldehyde dehydrogenase (NAD+): GH723_01790, GH723_13645, GH723_15090.
cis-3-Chloroallyl aldehyde <=> cis-3-Chloro-2-propene-1-ol. cis-3-Chloro-2-propene-1-ol + NAD+ <=> cis-3-Chloroallyl aldehyde + NADH + H+ (R05234, EC 1.1.1.1). Catalysed by S-(hydroxymethyl)glutathione dehydrogenase / alcohol dehydrogenase: GH723_05045, GH723_09770; alcohol dehydrogenase, propanol-preferring: GH723_16810.
cis-3-Chloro-2-propene-1-ol <=> cis-1,3-Dichloropropene. cis-1,3-Dichloropropene + H2O <=> cis-3-Chloro-2-propene-1-ol + Hydrochloric acid (R05368, EC 3.8.1.5). Catalysed by haloalkane dehalogenase: GH723_03980.
Chloroacetic acid <=> Chloroacetaldehyde. Chloroacetaldehyde + NAD+ + H2O <=> Chloroacetic acid + NADH + H+ (R05286, EC 1.2.1.3). Catalysed by aldehyde dehydrogenase (NAD+): GH723_01790, GH723_13645, GH723_15090.
2-Chloroethanol <=> 1,2-Dichloroethane. 1,2-Dichloroethane + H2O <=> 2-Chloroethanol + Hydrochloric acid (R05284, EC 3.8.1.5). Catalysed by haloalkane dehalogenase: GH723_03980.
2-Chloromaleylacetate <=> 2-Maleylacetate. 2-Chloromaleylacetate + NADH <=> 2-Maleylacetate + NAD+ + Cl- (R05355, EC 1.3.1.32). Catalysed by maleylacetate reductase: GH723_06685.
cis-2-Chloro-4-carboxymethylenebut-2-en-1,4-olide <=> 2-Chloromaleylacetate. cis-2-Chloro-4-carboxymethylenebut-2-en-1,4-olide + H2O <=> 2-Chloromaleylacetate (R05511, EC 3.1.1.45). Catalysed by carboxymethylenebutenolidase: GH723_02185.
L-Allothreonine <=> Glycine. L-Allothreonine <=> Glycine + Acetaldehyde (R06171, EC 4.1.2.48). Catalysed by threonine aldolase: ltaE.
4'-Hydroxyacetophenone <=> 4-Hydroxyphenyl acetate. 4'-Hydroxyacetophenone + NADPH + H+ + Oxygen <=> 4-Hydroxyphenyl acetate + NADP+ + H2O (R06892, EC 1.14.13.84). Catalysed by 4-hydroxyacetophenone monooxygenase: GH723_04715.
(R)-Lipoate <=> Lipoyl-AMP. ATP + (R)-Lipoate <=> Diphosphate + Lipoyl-AMP (R07770, EC 6.3.1.20). Catalysed by lipoate---protein ligase: GH723_10865.
4-Fluoromuconolactone <=> 2-Maleylacetate. 4-Fluoromuconolactone + H2O <=> 2-Maleylacetate + Hydrofluoric acid (R08121, EC 3.1.1.45). Catalysed by carboxymethylenebutenolidase: GH723_02185.
Linamarin <=> Acetone cyanohydrin. Linamarin + H2O <=> Acetone cyanohydrin + beta-D-Glucose (R10040, EC 3.2.1.21). Catalysed by beta-glucosidase: GH723_17355; beta-glucosidase: GH723_04890, GH723_07615.
Propan-2-ol <=> Acetone. Propan-2-ol + NAD+ <=> Acetone + NADH + H+ (R10703, EC 1.1.1.-). Catalysed by alcohol dehydrogenase: GH723_02775, GH723_12195.
(S)-2-Aminobutanoate <=> 2-Oxobutanoate. (S)-2-Aminobutanoate + 2-Oxoglutarate <=> 2-Oxobutanoate + L-Glutamate (R10991, EC 2.6.1.42). Catalysed by branched-chain amino acid aminotransferase: GH723_06000, GH723_12375.
(R)-Lipoate <=> Enzyme N6-(lipoyl)lysine. ATP + (R)-Lipoate + [Lipoyl-carrier protein]-L-lysine <=> Protein N6-(lipoyl)lysine + AMP + Diphosphate (R11143, EC 6.3.1.20). Catalysed by lipoate---protein ligase: GH723_10865.
Acyl-[acyl-carrier protein] <=> Acyl phosphate. Acyl-[acyl-carrier protein] + Orthophosphate <=> Acyl phosphate + Acyl-carrier protein (R12240, EC 2.3.1.274). Catalysed by phosphate acyltransferase: plsX (GH723_06805).
(R)-Lipoate <=> Lipoylprotein. ATP + (R)-Lipoate + Glycine cleavage system H <=> Lipoylprotein + AMP + Diphosphate (R12433, EC 6.3.1.20). Catalysed by lipoate---protein ligase: GH723_10865.
Dihydrolipoate <=> Dihydrolipoyl-AMP. ATP + Dihydrolipoate <=> Dihydrolipoyl-AMP + Diphosphate (R12434). Catalysed by lipoate---protein ligase: GH723_10865.
Daidzin <=> Daidzein. Daidzin + H2O <=> Daidzein + beta-D-Glucose (R13051, EC 3.2.1.21). Catalysed by beta-glucosidase: GH723_17355; beta-glucosidase: GH723_04890, GH723_07615.
Acyl-[acyl-carrier protein] + Malonyl-[acyl-carrier protein] <=> 3-Oxoacyl-[acyl-carrier protein] + CO2 + Acyl-carrier protein (R02768, EC 2.3.1.179). Catalysed by 3-oxoacyl-[acyl-carrier-protein] synthase II: GH723_10495.
1,3,4,6-Tetrachloro-1,4-cyclohexadiene + H2O <=> 2,4,5-Trichloro-2,5-cyclohexadiene-1-ol + Hydrochloric acid (R05369, EC 3.8.1.5). Catalysed by haloalkane dehalogenase: GH723_03980.
2,4,5-Trichloro-2,5-cyclohexadiene-1-ol + H2O <=> 2,5-Dichloro-2,5-cyclohexadiene-1,4-diol + Hydrochloric acid (R05370, EC 3.8.1.5). Catalysed by haloalkane dehalogenase: GH723_03980.

[Other genes on the map]
atpB (GH723_05460): F0F1 ATP synthase subunit A [K02108]
atpF (GH723_05470): F0F1 ATP synthase subunit B [K02109]
atpE (GH723_05465): ATP synthase F0 subunit C [K02110]
GH723_05480: F0F1 ATP synthase subunit alpha [K02111; EC 7.1.2.2, 7.2.2.1]
atpD (GH723_05490): F0F1 ATP synthase subunit beta [K02112; EC 7.1.2.2, 7.2.2.1]
atpH (GH723_05475): ATP synthase F1 subunit delta [K02113]
atpC (GH723_05495): ATP synthase F1 subunit epsilon [K02114]
GH723_05485: F0F1 ATP synthase subunit gamma [K02115]
ctaD (GH723_17380): cytochrome c oxidase subunit I [K02274; EC 7.1.1.9]
GH723_17400: hypothetical protein [K02274; EC 7.1.1.9]
GH723_03215: hypothetical protein [K02275; EC 7.1.1.9]
coxB (GH723_17385): cytochrome c oxidase subunit II [K02275; EC 7.1.1.9]
GH723_17375: cytochrome oxidase subunit III [K02276; EC 7.1.1.9]
GH723_17395: hypothetical protein [K02276; EC 7.1.1.9]
GH723_17370: cytochrome C oxidase subunit IV [K02277; EC 7.1.1.9]
GH723_10845: penicillin-binding protein 2 [K03587; EC 3.4.16.4]
GH723_00985: DUF4405 domain-containing protein [K03887; EC 7.1.1.8]
GH723_00990: menaquinol-cytochrome c reductase cytochrome b subunit [K03888; EC 7.1.1.8]
GH723_16905: penicillin-binding protein 2 [K05364]
GH723_08950: hypothetical protein [K05366; EC 2.4.99.28, 3.4.16.4]
GH723_18220: hypothetical protein [K05366; EC 2.4.99.28, 3.4.16.4]
mrdA (GH723_11695): penicillin-binding protein 2 [K05515; EC 3.4.16.4]
dacB (GH723_09500): D-alanyl-D-alanine carboxypeptidase/D-alanyl-D-alanine-endopeptidase [K07259; EC 3.4.16.4, 3.4.21.-]
GH723_00645: peptidase M15 [K07260; EC 3.4.17.14]
GH723_14760: hypothetical protein [K07260; EC 3.4.17.14]
GH723_14905: peptidase M15 [K07260; EC 3.4.17.14]
GH723_15245: c-type cytochrome [K08738]
GH723_09715: hypothetical protein [K14340; EC 2.4.1.-]
GH723_03300: alpha-hydroxy-acid oxidizing protein [K29125; EC 1.1.5.15]

This pathway is Metabolic pathways - Actinomarinicola tropica.
KEGG pathway atq01100

[Modules complete in this genome]
Valine/isoleucine biosynthesis, pyruvate => valine / 2-oxobutanoate => isoleucine (M00019)
Serine biosynthesis, glycerate-3P => serine (M00020)
Tryptophan biosynthesis, chorismate => tryptophan (M00023)
Histidine biosynthesis, PRPP => histidine (M00026)
Ornithine biosynthesis, glutamate => ornithine (M00028)
De novo purine biosynthesis, PRPP + glutamine => IMP (M00048)
Adenine ribonucleotide biosynthesis, IMP => ADP,ATP (M00049)
Guanine ribonucleotide biosynthesis, IMP => GDP,GTP (M00050)
Pyrimidine ribonucleotide biosynthesis, UMP => UDP/UTP,CDP/CTP (M00052)
Ectoine biosynthesis, aspartate => ectoine (M00033)
beta-Oxidation, acyl-CoA synthesis (M00086)
NADH:quinone oxidoreductase, prokaryotes (M00144)
Citrate cycle, first carbon oxidation, oxaloacetate => 2-oxoglutarate (M00010)
Citrate cycle, second carbon oxidation, 2-oxoglutarate => oxaloacetate (M00011)
Glycolysis, core module involving three-carbon compounds (M00002)
Gluconeogenesis, oxaloacetate => fructose-6P (M00003)
Pentose phosphate pathway (Pentose phosphate cycle) (M00004)
PRPP biosynthesis, ribose-5P => PRPP (M00005)
Pentose phosphate pathway, oxidative phase, glucose-6P => ribulose-5P (M00006)
Glycolysis (Embden-Meyerhof pathway), glucose => pyruvate (M00001)
NAD biosynthesis, aspartate => quinolinate => NAD (M00115)
Pantothenate biosynthesis, valine/L-aspartate => pantothenate (M00119)
Pentose phosphate pathway, non-oxidative phase, fructose-6P => ribose-5P (M00007)
Citrate cycle (TCA cycle, Krebs cycle) (M00009)
Proline biosynthesis, glutamate => proline (M00015)
Lysine biosynthesis, succinyl-DAP pathway, aspartate => lysine (M00016)
Threonine biosynthesis, aspartate => homoserine => threonine (M00018)
Coenzyme A biosynthesis, pantothenate => CoA (M00120)
Cobalamin biosynthesis, cobyrinate a,c-diamide => cobalamin (M00122)
Cytochrome c oxidase, prokaryotes (M00155)
Glycine cleavage system (M00621)
UDP-Gal biosynthesis, Gal => UDP-Gal (M00554)
Isoleucine biosynthesis, threonine => 2-oxobutanoate => isoleucine (M00570)
F-type ATPase, prokaryotes and chloroplasts (M00157)
Leucine biosynthesis, 2-oxoisovalerate => 2-oxoisocaproate (M00432)
Fatty acid biosynthesis, elongation (M00083)
CAM (Crassulacean acid metabolism), dark (M00168)
Pyruvate oxidation, pyruvate => acetyl-CoA (M00307)
Arginine biosynthesis, ornithine => arginine (M00844)
dTDP-L-Rha biosynthesis, Glc-1P => dTDP-L-Rha (M00793)
Molybdenum cofactor biosynthesis, GTP => molybdenum cofactor (M00880)
Heme biosynthesis, bacteria, glutamyl-tRNA => coproporphyrin III => heme (M00926)
UDP-GlcNAc biosynthesis, prokaryotes, Fru-6P => UDP-GlcNAc (M00909)
Pyridoxal phosphate biosynthesis, R5P + glyceraldehyde-3P + glutamine => pyridoxal-P (M00916)
UDP-MurNAc biosynthesis, Fru-6P => UDP-MurNAc (M00995)
GDP-Man biosynthesis, Fru-6P => GDP-Man (M01000)
GDP-D-Rha biosynthesis, GDP-Man => GDP-D-Rha (M01018)

[Related pathways]
Glycolysis / Gluconeogenesis; Citrate cycle (TCA cycle); Pentose phosphate pathway; Pentose and glucuronate interconversions; Fructose and mannose metabolism; Galactose metabolism; Ascorbate and aldarate metabolism; Fatty acid biosynthesis; Fatty acid degradation; Secondary bile acid biosynthesis; Ubiquinone and other terpenoid-quinone biosynthesis; Oxidative phosphorylation; Arginine biosynthesis; Purine metabolism; Pyrimidine metabolism; Alanine, aspartate and glutamate metabolism; Glycine, serine and threonine metabolism; Monobactam biosynthesis; Cysteine and methionine metabolism; Valine, leucine and isoleucine degradation; Valine, leucine and isoleucine biosynthesis; Lysine biosynthesis; Lysine degradation; Arginine and proline metabolism; Carbapenem biosynthesis; Histidine metabolism; Tyrosine metabolism; Phenylalanine metabolism; Chlorocyclohexane and chlorobenzene degradation; Benzoate degradation; Fluorobenzoate degradation; Tryptophan metabolism; Phenylalanine, tyrosine and tryptophan biosynthesis; Novobiocin biosynthesis; Phenazine biosynthesis; beta-Alanine metabolism; Taurine and hypotaurine metabolism; Selenocompound metabolism; Cyanoamino acid metabolism; D-Amino acid metabolism; Glutathione metabolism; Starch and sucrose metabolism; Other glycan degradation; Amino sugar and nucleotide sugar metabolism; Streptomycin biosynthesis; Polyketide sugar unit biosynthesis; Acarbose and validamycin biosynthesis; O-Antigen nucleotide sugar biosynthesis; O-Antigen repeat unit biosynthesis; Exopolysaccharide biosynthesis; Peptidoglycan biosynthesis; Teichoic acid biosynthesis; Glycerolipid metabolism; Inositol phosphate metabolism; Glycerophospholipid metabolism; alpha-Linolenic acid metabolism; Sphingolipid metabolism; Pyruvate metabolism; Toluene degradation; Chloroalkane and chloroalkene degradation; Naphthalene degradation; Glyoxylate and dicarboxylate metabolism; Propanoate metabolism; Styrene degradation; Butanoate metabolism; C5-Branched dibasic acid metabolism; One carbon pool by folate; Methane metabolism; Carbon fixation by Calvin cycle; Other carbon fixation pathways; Thiamine metabolism; Riboflavin metabolism; Vitamin B6 metabolism; Nicotinate and nicotinamide metabolism; Pantothenate and CoA biosynthesis; Biotin metabolism; Lipoic acid metabolism; Folate biosynthesis; Porphyrin metabolism; Terpenoid backbone biosynthesis; Limonene degradation; Pinene, camphor and geraniol degradation; Nitrogen metabolism; Sulfur metabolism; Degradation of flavonoids; Biosynthesis of various plant secondary metabolites; Biosynthesis of unsaturated fatty acids; Biosynthesis of ansamycins; Biosynthesis of vancomycin group antibiotics; Biosynthesis of enediyne antibiotics
